1965587.0 (lanl/friendlyNets): Porphyrin and chlorophyll metabolism
Organism: Anaeromassilibacillus sp. An200
33 reactions and 23 genes.
The model file names no subsystems; reactions are grouped by the subsystem or pathway that their identifiers have in BiGG, VMH, KEGG or MetaCyc, so a group may be only a fragment of its pathway.

reaction | equation | compartment | EC | gene rule | PMID
rxn02775_c0: S-Adenosyl-L-methionine:precorrin-4 C20-methyltransferase | Precorrin 2 + S-Adenosyl-L-methionine <-> Precorrin 3A + S-Adenosyl-homocysteine + H+ | cytosol | 2.1.1.130 | WP_087242097.1 | -
rxn04048_c0: cobalt-precorrin-4 methyltransferase | S-Adenosyl-L-methionine + Cobalt-precorrin 4 <-> S-Adenosyl-homocysteine + Cobalt-precorrin 5 + H+ | cytosol | 2.1.1.133 | WP_087242099.1 | -
rxn07587_c0: S-adenosyl-L-methionine:cobalt-precorrin-5B (C1)-methyltransferase | S-Adenosyl-L-methionine + Cobalt-precorrin 5B <-> Cobalt-precorrin 6 + S-Adenosyl-homocysteine + H+ | cytosol | 2.1.1.195 | WP_087242095.1 | -
rxn04047_c0: precorrin-3B C17-methyltransferase | Cobalt-precorrin 3 + S-Adenosyl-L-methionine <-> S-Adenosyl-homocysteine + Cobalt-precorrin 4 | cytosol | 2.1.1.131 | WP_087242103.1 | -
rxn07588_c0: rxn07588 | Cobalt-precorrin 6B + S-Adenosyl-L-methionine <-> Cobalt-precorrin 7 + S-Adenosyl-homocysteine + H+ | cytosol | 2.1.1.-, 2.1.1.132 | WP_087242107.1 | -
rxn04050_c0: precorrin-6A reductase | NADPH + H+ + Cobalt-precorrin 6 <-> NADP + Cobalt-precorrin 6B | cytosol | 1.3.1.54 | WP_087242105.1 | -
rxn07586_c0: cobalt-precorrin 5A acylhydrolase | H2O + Cobalt-precorrin 5 <-> Cobalt-precorrin 5B + Acetaldehyde | cytosol | 3.7.1.12 | WP_087242101.1 | -
rxn03535_c0: ATP:cob(I)yrinic acid-a,c-diamide Cobeta-adenosyltransferase | Cob(I)yrinate diamide + ATP + H+ -> Triphosphate + Adenosyl cobyrinate diamide | cytosol | 2.5.1.17 | WP_087242123.1 | -
rxn03540_c0: adenosylcobyric acid synthase (glutamine-hydrolysing) | 4 H2O + 4 ATP + 4 L-Glutamine + Adenosyl cobyrinate diamide -> 4 ADP + 4 Phosphate + 4 L-Glutamate + 4 H+ + Adenosylcobyric acid | cytosol | 6.3.5.10 | WP_087242121.1 | -
rxn06937_c0: L-Glutamate:tRNA(Glu) ligase (AMP-forming) | tRNA-Glu + ATP + L-Glutamate -> L-Glutamyl-tRNA-Glu + PPi + AMP + H+ | cytosol | 6.1.1.17, 6.1.1.24 | WP_087240725.1 or WP_087240725.1 | -
rxn06591_c0: L-glutamate-semialdehyde: NADP+ oxidoreductase(L-glutamyl-tRNA(Glu)-forming) | NADPH + H+ + L-Glutamyl-tRNA-Glu <-> NADP + L-Glutamate1-semialdehyde + tRNA-Glu | cytosol | 1.2.1.70 | WP_242969566.1 | -
rxn01629_c0: (S)-4-Amino-5-oxopentanoate 4,5-aminomutase | 5-Aminolevulinate <-> L-Glutamate1-semialdehyde | cytosol | 5.4.3.8 | WP_087242643.1 | -
rxn04384_c0: adenosylcobyric acid:(R)-1-aminopropan-2-yl phosphate ligase | (R)-1-Aminopropan-2-yl phosphate + Adenosylcobyric acid + ATP -> Adenosyl cobinamide phosphate + ADP + Phosphate + H+ | cytosol | 6.3.1.10 | WP_087242117.1 | -
rxn03537_c0: Adenosyl cobinamide phosphate guanyltransferase | GTP + Adenosyl cobinamide phosphate -> Adenosylcobinamide-GDP + PPi + H+ | cytosol | 2.7.7.62 | WP_087242111.1 | -
rxn03538_c0: Adenosylcobalamin 5'-phosphate synthase | alpha-Ribazole + Adenosylcobinamide-GDP <-> Calomide + H+ + GMP | cytosol | 2.7.8.26 | WP_087242113.1 | -
rxn05054_c0: adenosylcobyric acid:(R)-1-aminopropan-2-ol ligase (ADP-forming) | 1-Aminopropan-2-ol + ATP + Adenosylcobyric acid -> ADP + Phosphate + H+ + Adenosyl cobinamide | cytosol | 6.3.1.10 | WP_087242117.1 | -
rxn03536_c0: Adenosyl cobinamide kinase | Adenosyl cobinamide + ATP -> ADP + H+ + Adenosyl cobinamide phosphate | cytosol | 2.7.1.156 | WP_087242111.1 | -
rxn04413_c0: rxn04413 | GTP + Adenosyl cobinamide -> GDP + H+ + Adenosyl cobinamide phosphate | cytosol | 2.7.1.156 | WP_087242111.1 | -
rxn00029_c0: 5-aminolevulinate hydro-lyase (adding 5-aminolevulinate and cyclizing; porphobilinogen-forming) | 2 5-Aminolevulinate -> 2 H2O + H+ + Porphobilinogen | cytosol | 4.2.1.24 | WP_087242642.1 | -
rxn00060_c0: porphobilinogen:(4-[2-carboxyethyl]-3-[carboxymethyl]pyrrol-2-yl)methyltransferase (hydrolysing) | 4 Porphobilinogen + H2O -> Hydroxymethylbilane + 4 NH3 | cytosol | 2.5.1.61, 4.3.1.8 | WP_087242640.1 | -
rxn02264_c0: Hydroxymethylbilane hydro-lyase(cyclizing) | Hydroxymethylbilane <-> UroporphyrinogenIII + H2O | cytosol | 4.2.1.75 | WP_087242641.1 | -
rxn04385_c0: L-threonine-O-3-phosphate carboxy-lyase | L-Threonine phosphate + H+ -> CO2 + (R)-1-Aminopropan-2-yl phosphate | cytosol | 4.1.1.81 | WP_087242119.1 | -
rxn04052_c0: precorrin-8X methylmutase | Cobalt-precorrin 8 + 2 H+ <-> Cobyrinate | cytosol | 5.4.1.2, 5.4.99.60 | WP_087242639.1 | -
rxn06979_c0: cobyrinate:L-glutamine amido-ligase (ADP-forming) | 2 H2O + 2 ATP + 2 L-Glutamine + Cobyrinate -> Cob(II)yrinate diamide + 2 ADP + 2 Phosphate + 2 L-Glutamate + 2 H+ | cytosol | 6.3.5.11 | WP_087242109.1 | -
rxn03491_c0: S-Adenosyl-L-methionine:1-precorrin-6Y C5,15-methyltransferase (C-12-decarboxylating) | Precorrin 6B + 2 S-Adenosyl-L-methionine -> Precorrin 8 + CO2 + 2 S-Adenosyl-homocysteine + 2 H+ | cytosol | 2.1.1.132 | WP_087242107.1 or WP_087242107.1 | -
rxn05029_c0: ATP:cobinamide Cobeta-adenosyltransferase | Cobinamide + ATP + H+ -> Triphosphate + Adenosyl cobinamide | cytosol | 2.5.1.17 | WP_087242123.1 | -
rxn01084_c0: ATP:cob(I)alamin Co-beta-adenosyltransferase | Cbl + ATP -> Calomide + Triphosphate | cytosol | 2.5.1.17 | WP_087242123.1 | -
rxn02897_c0: Nicotinate-nucleotide:dimethylbenzimidazole phospho-D-ribosyltransferase | Dimethylbenzimidazole + Nicotinate ribonucleotide <-> alpha-Ribazole 5'-phosphate + H+ + Niacin | cytosol | 2.4.2.21 | WP_087242146.1 | -
rxn03150_c0: alpha-ribazole 5-phosphate phosphatase | H2O + alpha-Ribazole 5'-phosphate -> Phosphate + alpha-Ribazole | cytosol | 3.1.3.73 | - | -
rxn02774_c0: S-Adenosyl-L-methionine:uroporphyrin-III C-methyltransferase | NAD + Precorrin 2 -> NADH + 2 H+ + Sirohydrochlorin | cytosol | 1.3.1.76 | - | -
rxn04045_c0: sirohydrochlorin cobalt-lyase | Co2+ + Sirohydrochlorin <-> Cobalt-precorrin 2 + 2 H+ | cytosol | 4.99.1.3 | WP_087242093.1 | -
rxn02056_c0: S-Adenosyl-L-methionine:uroporphyrin-III C-methyltransferase | Sirohydrochlorin + Fe2+ -> 2 H+ + Siroheme | cytosol | 4.99.1.4 | - | -
rxn15940_c0: 7(1)-hydroxychlorophyll-a:NADP+ oxidoreductase | 7(1)-Hydroxychlorophyll a + NADP -> Chlorophyll b + NADPH + H+ | cytosol | 1.1.1.294 | - | -